Lysine degradation rn01100 Metabolic pathways rn01110 Biosynthesis of secondary metabolites MODULE M00032 Lysine degradation, lysine => saccharopine => acetoacetyl-CoA in an organism or community that the file does not name
Subsystem of combined_model_with_databases_subs (diCenzo-Lab/011_2023_Soybean_FBA), a genome-scale metabolic model of an organism or community that the file does not name. It holds 4 reactions and 4 genes.

reaction | equation | compartment | EC | gene rule | PMID
Shoot R 1.5.1.8-RXN c | Shoot_MNXM1 + Shoot_MNXM20 + Shoot_MNXM6 + Shoot_MNXM78 => Shoot_MNXM2 + Shoot_MNXM384 + Shoot_MNXM5 | cytosol | - | Shoot_GN7V-48641 or Shoot_GN7V-59155 | -
Shoot R 1.5.1.9-RXN c | Shoot_MNXM2 + Shoot_MNXM384 + Shoot_MNXM8 => Shoot_MNXM10 + Shoot_MNXM1 + Shoot_MNXM89557 + Shoot_MNXM89905 | cytosol | - | Shoot_GN7V-48641 or Shoot_GN7V-59155 | -
Root R 1.5.1.8-RXN c | Root_MNXM1 + Root_MNXM20 + Root_MNXM6 + Root_MNXM78 => Root_MNXM2 + Root_MNXM384 + Root_MNXM5 | cytosol | - | Root_GN7V-48641 or Root_GN7V-59155 | -
Root R 1.5.1.9-RXN c | Root_MNXM2 + Root_MNXM384 + Root_MNXM8 => Root_MNXM10 + Root_MNXM1 + Root_MNXM89557 + Root_MNXM89905 | cytosol | - | Root_GN7V-48641 or Root_GN7V-59155 | -

Genes: Shoot_GN7V-48641, Shoot_GN7V-59155, Root_GN7V-48641, Root_GN7V-59155